Cysteine Metabolism in Homo sapiens
Subsystem of recon (ImNotaGit/MTA), a genome-scale metabolic model of Homo sapiens. It holds 20 reactions and 15 genes.

- 2-Aminoacrylate + Nicotinamide adenine dinucleotide phosphate - reduced + 3'-Phosphoadenylyl sulfate => L-Cysteate + Nicotinamide adenine dinucleotide phosphate + Adenosine 3',5'-bisphosphate in the cytosol. 2-Aminoacrylate sulfotransferase, no gene assigned.
- L-Cysteate + 2-Oxoglutarate <=> 3-Sulfopyruvate + L-Glutamate in the cytosol. L-Cysteate:2-oxoglutarate aminotransferase (EC 2.6.1.1), encoded by GOT1.
- Nicotinamide adenine dinucleotide + L-sulfolactate <=> 3-Sulfopyruvate + H+ + Nicotinamide adenine dinucleotide - reduced in the cytosol. L-sulfolactate dehydrogenase (NAD+) (EC 1.1.1.310), encoded by (MDH1) or (MDH1B).
- 2-Oxoglutarate + L-Cysteine <=> L-Glutamate + Mercaptopyruvate in the cytosol. cysteine transaminase (EC 2.6.1.1, 2.6.1.3), encoded by GOT1.
- 3-Mercaptolactate + Nicotinamide adenine dinucleotide <=> H+ + Mercaptopyruvate + Nicotinamide adenine dinucleotide - reduced in the cytosol. 3-Mercaptolactate:NAD+ oxidoreductase, encoded by (LDHAL6B) or (LDHB and LDHA) or (UEVLD) or (LDHC) or (LDHC) or (LDHB) or (LDHAL6A) or (LDHA).
- Hydrogen cyanide + Mercaptopyruvate => H+ + Pyruvate + Thiocyanate in the cytosol. 3-mercaptopyruvate sulfurtransferase (EC 2.8.1.2), encoded by MPST.
- 3-Sulfino-L-alanine + 2-Oxoglutarate + H+ => 3-Sulfinopyruvate + L-Glutamate in the cytosol. 3-sulfino-alanine transaminase (irreversible) (EC 2.6.1.1), encoded by GOT1.
- 3-Sulfinopyruvate + H2O => H+ + Pyruvate + Sulfite in the cytosol. 3-sulfinopyruvate hydrolase (spotaneous reaction) (EC 3.13.1), no gene assigned.
- 2 Ferricytochrome c [mitochondrion] + H2O [cytosol] + Sulfite [cytosol] => 2 Ferrocytochrome C [mitochondrion] + 2 H+ [cytosol] + Sulfate [cytosol]. sulfite oxidase (EC 1.8.2.1), encoded by SUOX.
- L-sulfolactate [cytosol] => L-sulfolactate [extracellular space]. L-sulfolactate transport (cytosol to extracellular), no gene assigned.
- Hydrogen cyanide + Thiosulfate => H+ + Sulfite + Thiocyanate in the mitochondrion. Cyanide sulfurtransferase, mitochondrial (EC 2.8.1.1), encoded by TST.
- Nicotinamide adenine dinucleotide + L-sulfolactate <=> 3-Sulfopyruvate + H+ + Nicotinamide adenine dinucleotide - reduced in the mitochondrion. L-sulfolactate dehydrogenase (NAD+), mitochondrial (EC 1.1.1.310), encoded by MDH2.
- L-Cysteate + 2-Oxoglutarate <=> 3-Sulfopyruvate + L-Glutamate in the mitochondrion. L-Cysteate:2-oxoglutarate aminotransferase, mitochondrial (EC 2.6.1.1), encoded by GOT2.
- 2-Oxoglutarate + L-Cysteine <=> L-Glutamate + Mercaptopyruvate in the mitochondrion. cysteine transaminase (mitochondrial) (EC 2.6.1.1, 2.6.1.3), encoded by GOT2.
- L-Cystine + H2O => Ammonium + Pyruvate + Thiocysteine in the cytosol. L-Cystine Lysteine-lyase (deaminating) (EC 4.4.1.1, 4.4.1.8, 4.4.1.), no gene assigned.
- L-Cystine + 2 Reduced glutathione <=> 2 L-Cysteine + Oxidized glutathione in the cytosol. Glutathione:cystine oxidoreductase (EC 1.8.4.4), no gene assigned.
- L-Cysteine + 3-Mercaptolactate + Nicotinamide adenine dinucleotide => H+ + 3-mercaptolactate-cysteine disulfide + Nicotinamide adenine dinucleotide - reduced in the cytosol. 3-mercaptolactate:cysteine reductase, no gene assigned.
- 3-Sulfino-L-alanine + 2-Oxoglutarate + H+ => 3-Sulfinopyruvate + L-Glutamate in the mitochondrion. 3-sulfino-alanine transaminase (irreversible), mitochondrial (EC 2.6.1.1), encoded by GOT2.
- 3-Sulfinopyruvate + H2O => H+ + Pyruvate + Sulfite in the mitochondrion. 3-sulfinopyruvate hydrolase (spotaneous reaction), mitochondrial (EC 3.13.1), no gene assigned.
- L-Cystathionine + H2O => 2-Oxobutanoate + L-Cysteine + Ammonium in the cytosol. cystathionine g-lyase (EC 4.4.1.1), encoded by (CTH) or (CTH).

Genes: GOT1, MDH1, MDH1B, LDHAL6B, LDHB, LDHA, UEVLD, LDHC, LDHAL6A, TST, MDH2, GOT2, MPST, SUOX, CTH